Pathway: Biosynthesis of amino acids - Cronobacter malonaticus CMCC45402
KEGG pathway csi01230
Organism: Cronobacter malonaticus CMCC45402 (Prokaryotes > Bacteria > Enterobacteria > Cronobacter)
Derived from the reference map by orthology, which does not show that the pathway is active here.
Class: Pathway map

[Valine/isoleucine biosynthesis, pyruvate => valine / 2-oxobutanoate => isoleucine (module M00019, complete in this genome)]
1) Pyruvate => (S)-2-Acetolactate. (S)-2-Acetolactate + CO2 <=> 2 Pyruvate (R00226, EC 2.2.1.6). Catalysed by acetolactate synthase I/II/III large subunit: P262_01635, P262_04804, P262_05522; acetolactate synthase I/III small subunit: P262_04803; acetolactate synthase II small subunit: P262_05520.
2) (S)-2-Acetolactate <=> 3-Hydroxy-3-methyl-2-oxobutanoic acid (R05071, EC 1.1.1.86). Catalysed by ketol-acid reductoisomerase: P262_05512.
3) 3-Hydroxy-3-methyl-2-oxobutanoic acid => (R)-2,3-Dihydroxy-3-methylbutanoate. (R)-2,3-Dihydroxy-3-methylbutanoate + NADP+ <=> 3-Hydroxy-3-methyl-2-oxobutanoic acid + NADPH + H+ (R04440, EC 1.1.1.86). Catalysed by ketol-acid reductoisomerase: P262_05512.
* Alternative to steps 2-3: (S)-2-Acetolactate => (R)-2,3-Dihydroxy-3-methylbutanoate. (R)-2,3-Dihydroxy-3-methylbutanoate + NADP+ <=> (S)-2-Acetolactate + NADPH + H+ (R04439, EC 1.1.1.86). Catalysed by ketol-acid reductoisomerase: P262_05512.
4) (R)-2,3-Dihydroxy-3-methylbutanoate => 3-Methyl-2-oxobutanoic acid. (R)-2,3-Dihydroxy-3-methylbutanoate <=> 3-Methyl-2-oxobutanoic acid + H2O (R04441, EC 4.2.1.9). Catalysed by dihydroxy-acid dehydratase: P262_05517.
5) 3-Methyl-2-oxobutanoic acid <=> L-Valine. L-Valine + 2-Oxoglutarate <=> 3-Methyl-2-oxobutanoic acid + L-Glutamate (R01214, EC 2.6.1.42). Catalysed by branched-chain amino acid aminotransferase: P262_05519.
6) New starting compound: 2-Oxobutanoate => (S)-2-Aceto-2-hydroxybutanoate. Pyruvate + 2-Oxobutanoate <=> (S)-2-Aceto-2-hydroxybutanoate + CO2 (R08648, EC 2.2.1.6). Catalysed by acetolactate synthase I/II/III large subunit: P262_01635, P262_04804, P262_05522; acetolactate synthase I/III small subunit: P262_04803; acetolactate synthase II small subunit: P262_05520.
7) (S)-2-Aceto-2-hydroxybutanoate <=> (R)-3-Hydroxy-3-methyl-2-oxopentanoate (R05069, EC 1.1.1.86). Catalysed by ketol-acid reductoisomerase: P262_05512.
8) (R)-3-Hydroxy-3-methyl-2-oxopentanoate => (R)-2,3-Dihydroxy-3-methylpentanoate. (R)-2,3-Dihydroxy-3-methylpentanoate + NADP+ <=> (R)-3-Hydroxy-3-methyl-2-oxopentanoate + NADPH + H+ (R05068, EC 1.1.1.86). Catalysed by ketol-acid reductoisomerase: P262_05512.
9) (R)-2,3-Dihydroxy-3-methylpentanoate => (S)-3-Methyl-2-oxopentanoic acid. (R)-2,3-Dihydroxy-3-methylpentanoate <=> (S)-3-Methyl-2-oxopentanoic acid + H2O (R05070, EC 4.2.1.9). Catalysed by dihydroxy-acid dehydratase: P262_05517.
10) (S)-3-Methyl-2-oxopentanoic acid <=> L-Isoleucine. L-Isoleucine + 2-Oxoglutarate <=> (S)-3-Methyl-2-oxopentanoic acid + L-Glutamate (R02199, EC 2.6.1.42). Catalysed by branched-chain amino acid aminotransferase: P262_05519.

[Lysine biosynthesis, succinyl-DAP pathway, aspartate => lysine (module M00016, complete in this genome)]
1) L-Aspartate => 4-Phospho-L-aspartate. ATP + L-Aspartate <=> ADP + 4-Phospho-L-aspartate (R00480, EC 2.7.2.4). Catalysed by aspartate kinase: P262_00558; bifunctional aspartokinase / homoserine dehydrogenase 1: P262_04899; bifunctional aspartokinase / homoserine dehydrogenase 2: P262_00209.
2) 4-Phospho-L-aspartate => L-Aspartate 4-semialdehyde. L-Aspartate 4-semialdehyde + Orthophosphate + NADP+ <=> 4-Phospho-L-aspartate + NADPH + H+ (R02291, EC 1.2.1.11). Catalysed by aspartate-semialdehyde dehydrogenase: P262_00362.
3) L-Aspartate 4-semialdehyde => (2S,4S)-4-Hydroxy-2,3,4,5-tetrahydrodipicolinate. L-Aspartate 4-semialdehyde + Pyruvate <=> (2S,4S)-4-Hydroxy-2,3,4,5-tetrahydrodipicolinate + H2O (R10147, EC 4.3.3.7). Catalysed by 4-hydroxy-tetrahydrodipicolinate synthase: P262_01513, P262_p1103.
4) (2S,4S)-4-Hydroxy-2,3,4,5-tetrahydrodipicolinate => 2,3,4,5-Tetrahydrodipicolinate. 2,3,4,5-Tetrahydrodipicolinate + NAD+ + H2O <=> (2S,4S)-4-Hydroxy-2,3,4,5-tetrahydrodipicolinate + NADH + H+ (R04198, EC 1.17.1.8). Catalysed by 4-hydroxy-tetrahydrodipicolinate reductase: P262_04862. Alternatively: 2,3,4,5-Tetrahydrodipicolinate + NADP+ + H2O <=> (2S,4S)-4-Hydroxy-2,3,4,5-tetrahydrodipicolinate + NADPH + H+ (R04199, EC 1.17.1.8). Catalysed by 4-hydroxy-tetrahydrodipicolinate reductase: P262_04862.
5) 2,3,4,5-Tetrahydrodipicolinate => N-Succinyl-2-L-amino-6-oxoheptanedioate. Succinyl-CoA + 2,3,4,5-Tetrahydrodipicolinate + H2O <=> CoA + N-Succinyl-2-L-amino-6-oxoheptanedioate (R04365, EC 2.3.1.117). Catalysed by 2,3,4,5-tetrahydropyridine-2,6-dicarboxylate N-succinyltransferase: P262_04679.
6) N-Succinyl-2-L-amino-6-oxoheptanedioate => N-Succinyl-LL-2,6-diaminoheptanedioate. N-Succinyl-LL-2,6-diaminoheptanedioate + 2-Oxoglutarate <=> N-Succinyl-2-L-amino-6-oxoheptanedioate + L-Glutamate (R04475, EC 2.6.1.17). Catalysed by acetylornithine/N-succinyldiaminopimelate aminotransferase: P262_00449.
7) N-Succinyl-LL-2,6-diaminoheptanedioate => LL-2,6-Diaminoheptanedioate. N-Succinyl-LL-2,6-diaminoheptanedioate + H2O <=> Succinate + LL-2,6-Diaminoheptanedioate (R02734, EC 3.5.1.18). Catalysed by succinyl-diaminopimelate desuccinylase: P262_01520.
8) LL-2,6-Diaminoheptanedioate <=> meso-2,6-Diaminoheptanedioate (R02735, EC 5.1.1.7). Catalysed by diaminopimelate epimerase: P262_05470.
9) meso-2,6-Diaminoheptanedioate => L-Lysine. meso-2,6-Diaminoheptanedioate <=> L-Lysine + CO2 (R00451, EC 4.1.1.20). Catalysed by diaminopimelate decarboxylase: P262_01085.

[Methionine biosynthesis, aspartate => homoserine => methionine (module M00017, complete in this genome)]
1) L-Aspartate => 4-Phospho-L-aspartate. Reaction R00480 (P262_00558, P262_04899, P262_00209), as in step 1 of module M00016.
2) 4-Phospho-L-aspartate => L-Aspartate 4-semialdehyde. Reaction R02291 (P262_00362), as in step 2 of module M00016.
3) L-Aspartate 4-semialdehyde => L-Homoserine. L-Homoserine + NAD+ <=> L-Aspartate 4-semialdehyde + NADH + H+ (R01773, EC 1.1.1.3). Catalysed by bifunctional aspartokinase / homoserine dehydrogenase 1: P262_04899; bifunctional aspartokinase / homoserine dehydrogenase 2: P262_00209. Alternatively: L-Homoserine + NADP+ <=> L-Aspartate 4-semialdehyde + NADPH + H+ (R01775, EC 1.1.1.3). Catalysed by bifunctional aspartokinase / homoserine dehydrogenase 1: P262_04899; bifunctional aspartokinase / homoserine dehydrogenase 2: P262_00209.
4) L-Homoserine => O-Succinyl-L-homoserine. Succinyl-CoA + L-Homoserine <=> CoA + O-Succinyl-L-homoserine (R01777, EC 2.3.1.46). Catalysed by homoserine O-succinyltransferase/O-acetyltransferase: P262_00533.
5) O-Succinyl-L-homoserine => L-Cystathionine. O-Succinyl-L-homoserine + L-Cysteine <=> L-Cystathionine + Succinate (R03260, EC 2.5.1.48). Catalysed by cystathionine gamma-synthase: P262_00208.
6) From the product of step 3: L-Homoserine => O-Phospho-L-homoserine. ATP + L-Homoserine <=> ADP + O-Phospho-L-homoserine (R01771, EC 2.7.1.39). Catalysed by homoserine kinase: P262_04897.
7) O-Phospho-L-homoserine => L-Cystathionine. Reaction R13363. No gene is listed for this step.
8) L-Cystathionine => L-Homocysteine. L-Cystathionine + H2O <=> L-Homocysteine + Ammonia + Pyruvate (R01286, EC 4.4.1.13). Catalysed by cysteine-S-conjugate beta-lyase: P262_00835; cysteine-S-conjugate beta-lyase: P262_02288, P262_03105.
9) L-Homocysteine => L-Methionine. 5-Methyltetrahydrofolate + L-Homocysteine <=> Tetrahydrofolate + L-Methionine (R00946, EC 2.1.1.13). Catalysed by 5-methyltetrahydrofolate--homocysteine methyltransferase: P262_00543. Alternatively: 5-Methyltetrahydropteroyltri-L-glutamate + L-Homocysteine <=> Tetrahydropteroyltri-L-glutamate + L-Methionine (R04405, EC 2.1.1.14). Catalysed by 5-methyltetrahydropteroyltriglutamate--homocysteine methyltransferase: P262_05449.

[Histidine biosynthesis, PRPP => histidine (module M00026, complete in this genome)]
1) 5-Phospho-alpha-D-ribose 1-diphosphate => 1-(5-Phospho-D-ribosyl)-ATP. 1-(5-Phospho-D-ribosyl)-ATP + Diphosphate <=> ATP + 5-Phospho-alpha-D-ribose 1-diphosphate (R01071, EC 2.4.2.17). Catalysed by ATP phosphoribosyltransferase: P262_02091.
2) 1-(5-Phospho-D-ribosyl)-ATP => Phosphoribosyl-AMP. 1-(5-Phospho-D-ribosyl)-ATP + H2O <=> Phosphoribosyl-AMP + Diphosphate (R04035, EC 3.6.1.31). Catalysed by phosphoribosyl-AMP cyclohydrolase / phosphoribosyl-ATP pyrophosphohydrolase: P262_02082.
3) Phosphoribosyl-AMP => 5-(5-Phospho-D-ribosylaminoformimino)-1-(5-phosphoribosyl)-imidazole-4-carboxamide. Phosphoribosyl-AMP + H2O <=> 5-(5-Phospho-D-ribosylaminoformimino)-1-(5-phosphoribosyl)-imidazole-4-carboxamide (R04037, EC 3.5.4.19). Catalysed by phosphoribosyl-AMP cyclohydrolase / phosphoribosyl-ATP pyrophosphohydrolase: P262_02082.
4) 5-(5-Phospho-D-ribosylaminoformimino)-1-(5-phosphoribosyl)-imidazole-4-carboxamide <=> N-(5'-Phospho-D-1'-ribulosylformimino)-5-amino-1-(5''-phospho-D-ribosyl)-4-imidazolecarboxamide (R04640, EC 5.3.1.16). Catalysed by phosphoribosylformimino-5-aminoimidazole carboxamide ribotide isomerase: P262_02085.
5) N-(5'-Phospho-D-1'-ribulosylformimino)-5-amino-1-(5''-phospho-D-ribosyl)-4-imidazolecarboxamide => D-erythro-1-(Imidazol-4-yl)glycerol 3-phosphate. N-(5'-Phospho-D-1'-ribulosylformimino)-5-amino-1-(5''-phospho-D-ribosyl)-4-imidazolecarboxamide + L-Glutamine <=> D-erythro-1-(Imidazol-4-yl)glycerol 3-phosphate + 1-(5'-Phosphoribosyl)-5-amino-4-imidazolecarboxamide + L-Glutamate (R04558, EC 4.3.2.10). Catalysed by imidazole glycerol-phosphate synthase subunit HisF: P262_02083; imidazole glycerol-phosphate synthase subunit HisH: P262_02086.
6) D-erythro-1-(Imidazol-4-yl)glycerol 3-phosphate => 3-(Imidazol-4-yl)-2-oxopropyl phosphate. D-erythro-1-(Imidazol-4-yl)glycerol 3-phosphate <=> 3-(Imidazol-4-yl)-2-oxopropyl phosphate + H2O (R03457, EC 4.2.1.19). Catalysed by imidazoleglycerol-phosphate dehydratase / histidinol-phosphatase: P262_02087.
7) 3-(Imidazol-4-yl)-2-oxopropyl phosphate => L-Histidinol phosphate. L-Histidinol phosphate + 2-Oxoglutarate <=> 3-(Imidazol-4-yl)-2-oxopropyl phosphate + L-Glutamate (R03243, EC 2.6.1.9). Catalysed by histidinol-phosphate aminotransferase: P262_02089.
8) L-Histidinol phosphate => L-Histidinol. L-Histidinol phosphate + H2O <=> L-Histidinol + Orthophosphate (R03013, EC 3.1.3.15). Catalysed by imidazoleglycerol-phosphate dehydratase / histidinol-phosphatase: P262_02087.
9) L-Histidinol => L-Histidinal. L-Histidinol + NAD+ <=> L-Histidinal + NADH + H+ (R03012, EC 1.1.1.23). Catalysed by histidinol dehydrogenase: P262_02090.
10) L-Histidinal => L-Histidine. L-Histidinal + H2O + NAD+ <=> L-Histidine + NADH + H+ (R01163, EC 1.1.1.23). Catalysed by histidinol dehydrogenase: P262_02090.

[Shikimate pathway, phosphoenolpyruvate + erythrose-4P => chorismate (module M00022, complete in this genome)]
1) Phosphoenolpyruvate + D-Erythrose 4-phosphate => 2-Dehydro-3-deoxy-D-arabino-heptonate 7-phosphate. Phosphoenolpyruvate + D-Erythrose 4-phosphate + H2O <=> 2-Dehydro-3-deoxy-D-arabino-heptonate 7-phosphate + Orthophosphate (R01826, EC 2.5.1.54). Catalysed by 3-deoxy-7-phosphoheptulonate synthase: P262_01365, P262_03268, P262_03913.
2) 2-Dehydro-3-deoxy-D-arabino-heptonate 7-phosphate => 3-Dehydroquinate. 2-Dehydro-3-deoxy-D-arabino-heptonate 7-phosphate <=> 3-Dehydroquinate + Orthophosphate (R03083, EC 4.2.3.4). Catalysed by 3-dehydroquinate synthase: P262_00423.
3) 3-Dehydroquinate => 3-Dehydroshikimate. 3-Dehydroquinate <=> 3-Dehydroshikimate + H2O (R03084, EC 4.2.1.10). Catalysed by 3-dehydroquinate dehydratase II: P262_05346.
4) 3-Dehydroshikimate => Shikimate. Shikimate + NADP+ <=> 3-Dehydroshikimate + NADPH + H+ (R02413, EC 1.1.1.25). Catalysed by shikimate dehydrogenase: P262_00527.
5) Shikimate => Shikimate 3-phosphate. ATP + Shikimate <=> ADP + Shikimate 3-phosphate (R02412, EC 2.7.1.71). Catalysed by shikimate kinase: P262_00421, P262_04323.
6) Shikimate 3-phosphate => 5-O-(1-Carboxyvinyl)-3-phosphoshikimate. Phosphoenolpyruvate + Shikimate 3-phosphate <=> Orthophosphate + 5-O-(1-Carboxyvinyl)-3-phosphoshikimate (R03460, EC 2.5.1.19). Catalysed by 3-phosphoshikimate 1-carboxyvinyltransferase: P262_03686.
7) 5-O-(1-Carboxyvinyl)-3-phosphoshikimate => Chorismate. 5-O-(1-Carboxyvinyl)-3-phosphoshikimate <=> Chorismate + Orthophosphate (R01714, EC 4.2.3.5). Catalysed by chorismate synthase: P262_01746.

[Tryptophan biosynthesis, chorismate => tryptophan (module M00023, complete in this genome)]
1) Chorismate => Anthranilate. Chorismate + Ammonia <=> Anthranilate + Pyruvate + H2O (R00985, EC 4.1.3.27). Catalysed by anthranilate synthase component I: P262_02559; anthranilate synthase/phosphoribosyltransferase: P262_02558. Alternatively: Chorismate + L-Glutamine <=> Anthranilate + Pyruvate + L-Glutamate (R00986, EC 4.1.3.27). Catalysed by anthranilate synthase component I: P262_02559; anthranilate synthase/phosphoribosyltransferase: P262_02558.
2) Anthranilate => N-(5-Phospho-D-ribosyl)anthranilate. N-(5-Phospho-D-ribosyl)anthranilate + Diphosphate <=> Anthranilate + 5-Phospho-alpha-D-ribose 1-diphosphate (R01073, EC 2.4.2.18). Catalysed by anthranilate synthase/phosphoribosyltransferase: P262_02558.
3) N-(5-Phospho-D-ribosyl)anthranilate <=> 1-(2-Carboxyphenylamino)-1-deoxy-D-ribulose 5-phosphate (R03509, EC 5.3.1.24). Catalysed by indole-3-glycerol phosphate synthase / phosphoribosylanthranilate isomerase: P262_02557.
4) 1-(2-Carboxyphenylamino)-1-deoxy-D-ribulose 5-phosphate => Indoleglycerol phosphate. 1-(2-Carboxyphenylamino)-1-deoxy-D-ribulose 5-phosphate <=> Indoleglycerol phosphate + CO2 + H2O (R03508, EC 4.1.1.48). Catalysed by indole-3-glycerol phosphate synthase / phosphoribosylanthranilate isomerase: P262_02557.
5) Indoleglycerol phosphate => L-Tryptophan. L-Serine + Indoleglycerol phosphate <=> L-Tryptophan + D-Glyceraldehyde 3-phosphate + H2O (R02722, EC 4.2.1.20). Catalysed by tryptophan synthase alpha chain: P262_02555; tryptophan synthase beta chain: P262_02556.

[Glycolysis, core module involving three-carbon compounds (module M00002, complete in this genome)]
1) Glycerone phosphate <=> D-Glyceraldehyde 3-phosphate. D-Glyceraldehyde 3-phosphate <=> Glycerone phosphate (R01015, EC 5.3.1.1). Catalysed by triosephosphate isomerase (TIM): P262_00128.
2) D-Glyceraldehyde 3-phosphate <=> 3-Phospho-D-glyceroyl phosphate. D-Glyceraldehyde 3-phosphate + Orthophosphate + NAD+ <=> 3-Phospho-D-glyceroyl phosphate + NADH + H+ (R01061, EC 1.2.1.12). Catalysed by glyceraldehyde 3-phosphate dehydrogenase (phosphorylating): P262_03354, P262_04432.
3) 3-Phospho-D-glyceroyl phosphate <=> 3-Phospho-D-glycerate. ATP + 3-Phospho-D-glycerate <=> ADP + 3-Phospho-D-glyceroyl phosphate (R01512, EC 2.7.2.3). Catalysed by phosphoglycerate kinase: P262_01018.
4) 3-Phospho-D-glycerate <=> 2-Phospho-D-glycerate. 2-Phospho-D-glycerate <=> 3-Phospho-D-glycerate (R01518, EC 5.4.2.11, 5.4.2.12). Catalysed by 2,3-bisphosphoglycerate-dependent phosphoglycerate mutase: P262_03911; 2,3-bisphosphoglycerate-independent phosphoglycerate mutase: P262_05635; 2,3-bisphosphoglycerate-dependent phosphoglycerate mutase: P262_04909.
5) 2-Phospho-D-glycerate <=> Phosphoenolpyruvate. 2-Phospho-D-glycerate <=> Phosphoenolpyruvate + H2O (R00658, EC 4.2.1.11). Catalysed by enolase 1/2/3: P262_01162.
6) Phosphoenolpyruvate => Pyruvate. ATP + Pyruvate <=> ADP + Phosphoenolpyruvate (R00200, EC 2.7.1.40). Catalysed by pyruvate kinase: P262_02319, P262_03242.

[Ornithine biosynthesis, glutamate => ornithine (module M00028, complete in this genome)]
1) L-Glutamate => N-Acetyl-L-glutamate. Acetyl-CoA + L-Glutamate <=> CoA + N-Acetyl-L-glutamate (R00259, EC 2.3.1.1). Catalysed by amino-acid N-acetyltransferase: P262_01122.
2) N-Acetyl-L-glutamate => N-Acetyl-L-glutamate 5-phosphate. ATP + N-Acetyl-L-glutamate <=> ADP + N-Acetyl-L-glutamate 5-phosphate (R02649, EC 2.7.2.8). Catalysed by acetylglutamate kinase: P262_05542.
3) N-Acetyl-L-glutamate 5-phosphate => N-Acetyl-L-glutamate 5-semialdehyde. N-Acetyl-L-glutamate 5-semialdehyde + Orthophosphate + NADP+ <=> N-Acetyl-L-glutamate 5-phosphate + NADPH + H+ (R03443, EC 1.2.1.38). Catalysed by N-acetyl-gamma-glutamyl-phosphate reductase: P262_05543.
4) N-Acetyl-L-glutamate 5-semialdehyde => N-Acetylornithine. N-Acetylornithine + 2-Oxoglutarate <=> N-Acetyl-L-glutamate 5-semialdehyde + L-Glutamate (R02283, EC 2.6.1.11). Catalysed by acetylornithine/N-succinyldiaminopimelate aminotransferase: P262_00449.
5) N-Acetylornithine => L-Ornithine. N-Acetylornithine + H2O <=> Acetate + L-Ornithine (R00669, EC 3.5.1.16). Catalysed by acetylornithine deacetylase: P262_05544.

[Pentose phosphate pathway, non-oxidative phase, fructose-6P => ribose-5P (module M00007, complete in this genome)]
1) D-Fructose 6-phosphate + D-Glyceraldehyde 3-phosphate <=> D-Erythrose 4-phosphate + D-Xylulose 5-phosphate (R01067, EC 2.2.1.1). Catalysed by transketolase: P262_01013, P262_01530.
2) D-Erythrose 4-phosphate + D-Fructose 6-phosphate <=> Sedoheptulose 7-phosphate + D-Glyceraldehyde 3-phosphate. Sedoheptulose 7-phosphate + D-Glyceraldehyde 3-phosphate <=> D-Erythrose 4-phosphate + D-Fructose 6-phosphate (R08575, EC 2.2.1.2). Catalysed by transaldolase: P262_01531, P262_04890.
3) Sedoheptulose 7-phosphate + D-Glyceraldehyde 3-phosphate <=> D-Ribose 5-phosphate + D-Xylulose 5-phosphate (R01641, EC 2.2.1.1). Catalysed by transketolase: P262_01013, P262_01530.
4) D-Xylulose 5-phosphate <=> D-Ribulose 5-phosphate. D-Ribulose 5-phosphate <=> D-Xylulose 5-phosphate (R01529, EC 5.1.3.1). Catalysed by ribulose-phosphate 3-epimerase: P262_00426.
5) D-Ribulose 5-phosphate <=> D-Ribose 5-phosphate. D-Ribose 5-phosphate <=> D-Ribulose 5-phosphate (R01056, EC 5.3.1.6). Catalysed by ribose 5-phosphate isomerase A: P262_01025.

[Serine biosynthesis, glycerate-3P => serine (module M00020, complete in this genome)]
1) 3-Phospho-D-glycerate <=> 3-Phosphonooxypyruvate. 3-Phospho-D-glycerate + NAD+ <=> 3-Phosphonooxypyruvate + NADH + H+ (R01513, EC 1.1.1.95). Catalysed by D-3-phosphoglycerate dehydrogenase / 2-oxoglutarate reductase: P262_01026.
2) 3-Phosphonooxypyruvate <=> O-Phospho-L-serine. O-Phospho-L-serine + 2-Oxoglutarate <=> 3-Phosphonooxypyruvate + L-Glutamate (R04173, EC 2.6.1.52). Catalysed by phosphoserine aminotransferase: P262_03687.
3) O-Phospho-L-serine => L-Serine. O-Phospho-L-serine + H2O <=> L-Serine + Orthophosphate (R00582, EC 3.1.3.3). Catalysed by phosphoserine phosphatase: P262_04936.

[Phenylalanine biosynthesis, chorismate => phenylpyruvate => phenylalanine (module M00024, complete in this genome)]
1) Chorismate <=> Prephenate (R01715, EC 5.4.99.5). Catalysed by chorismate mutase / prephenate dehydratase: P262_01369; chorismate mutase / prephenate dehydrogenase: P262_01366.
2) Prephenate => Phenylpyruvate. Prephenate <=> Phenylpyruvate + H2O + CO2 (R01373, EC 4.2.1.51). Catalysed by chorismate mutase / prephenate dehydratase: P262_01369.
3) Phenylpyruvate => L-Phenylalanine. L-Phenylalanine + 2-Oxoglutarate <=> Phenylpyruvate + L-Glutamate (R00694, EC 2.6.1.1, 2.6.1.57, 2.6.1.9). Catalysed by aspartate aminotransferase: P262_03660; histidinol-phosphate aminotransferase: P262_02089; aromatic-amino-acid transaminase: P262_00601.

[Tyrosine biosynthesis, chorismate => HPP => tyrosine (module M00025, complete in this genome)]
1) Chorismate => Prephenate. Reaction R01715 (P262_01369, P262_01366), as in step 1 of module M00024.
2) Prephenate => 3-(4-Hydroxyphenyl)pyruvate. Prephenate + NAD+ <=> 3-(4-Hydroxyphenyl)pyruvate + CO2 + NADH + H+ (R01728, EC 1.3.1.12). Catalysed by chorismate mutase / prephenate dehydrogenase: P262_01366.
3) 3-(4-Hydroxyphenyl)pyruvate => L-Tyrosine. L-Tyrosine + 2-Oxoglutarate <=> 3-(4-Hydroxyphenyl)pyruvate + L-Glutamate (R00734, EC 2.6.1.1, 2.6.1.57, 2.6.1.9). Catalysed by aspartate aminotransferase: P262_03660; histidinol-phosphate aminotransferase: P262_02089; aromatic-amino-acid transaminase: P262_00601.

[Citrate cycle, first carbon oxidation, oxaloacetate => 2-oxoglutarate (module M00010, complete in this genome)]
1) Oxaloacetate + Acetyl-CoA => Citrate. Citrate + CoA <=> Acetyl-CoA + H2O + Oxaloacetate (R00351, EC 2.3.3.1). Catalysed by citrate synthase: P262_03947.
2) Citrate => Isocitrate. Citrate <=> cis-Aconitate + H2O (R01325, EC 4.2.1.3). Catalysed by aconitate hydratase: P262_02577; aconitate hydratase 2 / 2-methylisocitrate dehydratase: P262_04737. Then: Isocitrate <=> cis-Aconitate + H2O (R01900, EC 4.2.1.3). Catalysed by aconitate hydratase: P262_02577; aconitate hydratase 2 / 2-methylisocitrate dehydratase: P262_04737. Alternatively: Citrate <=> Isocitrate (R01324, EC 4.2.1.3). Catalysed by aconitate hydratase: P262_02577; aconitate hydratase 2 / 2-methylisocitrate dehydratase: P262_04737.
3) Isocitrate => 2-Oxoglutarate. Isocitrate + NADP+ <=> Oxalosuccinate + NADPH + H+ (R01899, EC 1.1.1.42). Catalysed by isocitrate dehydrogenase: P262_03406. Then: Oxalosuccinate <=> 2-Oxoglutarate + CO2 (R00268, EC 1.1.1.42). Catalysed by isocitrate dehydrogenase: P262_03406. Alternatively: Isocitrate + NADP+ <=> 2-Oxoglutarate + CO2 + NADPH + H+ (R00267, EC 1.1.1.42). Catalysed by isocitrate dehydrogenase: P262_03406.

[Proline biosynthesis, glutamate => proline (module M00015, complete in this genome)]
1) L-Glutamate => L-Glutamyl 5-phosphate. ATP + L-Glutamate <=> ADP + L-Glutamyl 5-phosphate (R00239, EC 2.7.2.11). Catalysed by glutamate 5-kinase: P262_04585.
2) L-Glutamyl 5-phosphate => L-Glutamate 5-semialdehyde. L-Glutamate 5-semialdehyde + Orthophosphate + NADP+ <=> L-Glutamyl 5-phosphate + NADPH + H+ (R03313, EC 1.2.1.41). Catalysed by glutamate-5-semialdehyde dehydrogenase: P262_04583.
3) L-Glutamate 5-semialdehyde => (S)-1-Pyrroline-5-carboxylate. L-Glutamate 5-semialdehyde <=> (S)-1-Pyrroline-5-carboxylate + H2O (R03314). Non-enzymatic.
4) (S)-1-Pyrroline-5-carboxylate => L-Proline. L-Proline + NADP+ <=> (S)-1-Pyrroline-5-carboxylate + NADPH + H+ (R01251, EC 1.5.1.2). Catalysed by pyrroline-5-carboxylate reductase: P262_04332.

[Arginine biosynthesis, ornithine => arginine (module M00844, complete in this genome)]
1) Carbamoyl phosphate + L-Ornithine => L-Citrulline. Carbamoyl phosphate + L-Ornithine <=> Orthophosphate + L-Citrulline (R01398, EC 2.1.3.3). Catalysed by ornithine carbamoyltransferase: P262_05091, P262_05099.
2) L-Citrulline + L-Aspartate => N-(L-Arginino)succinate. ATP + L-Citrulline + L-Aspartate <=> AMP + Diphosphate + N-(L-Arginino)succinate (R01954, EC 6.3.4.5). Catalysed by argininosuccinate synthase: P262_05540.
3) N-(L-Arginino)succinate => L-Arginine + Fumarate. N-(L-Arginino)succinate <=> Fumarate + L-Arginine (R01086, EC 4.3.2.1). Catalysed by argininosuccinate lyase: P262_05539.

[Cysteine biosynthesis, serine => cysteine (module M00021, complete in this genome)]
1) L-Serine => O-Acetyl-L-serine. L-Serine + Acetyl-CoA <=> O-Acetyl-L-serine + CoA (R00586, EC 2.3.1.30). Catalysed by serine O-acetyltransferase: P262_05629.
2) O-Acetyl-L-serine + Hydrogen sulfide => L-Cysteine. O-Acetyl-L-serine + Hydrogen sulfide <=> L-Cysteine + Acetate (R00897, EC 2.5.1.47). Catalysed by cysteine synthase: P262_01593, P262_04236.

[Cysteine biosynthesis, homocysteine + serine => cysteine (module M00338, complete in this genome)]
1) L-Serine + L-Homocysteine => L-Cystathionine. L-Serine + L-Homocysteine <=> L-Cystathionine + H2O (R01290, EC 4.2.1.22). Catalysed by cystathionine beta-synthase: P262_04129.
2) L-Cystathionine => L-Cysteine. L-Cystathionine + H2O <=> L-Cysteine + Ammonia + 2-Oxobutanoate (R01001, EC 4.4.1.1). Catalysed by cystathionine gamma-lyase: P262_04128.

[Cysteine biosynthesis, methionine => cysteine (module M00609, partly present)]
1) L-Methionine => S-Adenosyl-L-methionine. Orthophosphate + Diphosphate + S-Adenosyl-L-methionine <=> ATP + L-Methionine + H2O (R00177, EC 2.5.1.6). Catalysed by S-adenosylmethionine synthetase: P262_01004.
2) S-Adenosyl-L-methionine => S-Adenosyl-L-homocysteine. Reaction R10404. No gene is listed for this step.
3) S-Adenosyl-L-homocysteine => S-Ribosyl-L-homocysteine. S-Adenosyl-L-homocysteine + H2O <=> S-Ribosyl-L-homocysteine + Adenine (R00194, EC 3.2.2.9). Catalysed by adenosylhomocysteine nucleosidase: P262_04685.
4) S-Ribosyl-L-homocysteine => L-Homocysteine. S-Ribosyl-L-homocysteine <=> (S)-4,5-Dihydroxypentane-2,3-dione + L-Homocysteine (R01291, EC 4.4.1.21). Catalysed by S-ribosylhomocysteine lyase: P262_01236.
5) L-Homocysteine => L-Cystathionine. Reaction R10305. No gene is listed for this step.
6) L-Cystathionine => L-Cysteine. Reaction R01001 (P262_04128), as in step 2 of module M00338.

[Isoleucine biosynthesis, pyruvate => 2-oxobutanoate (module M00535, partly present)]
1) Pyruvate => (R)-2-Methylmalate. Reaction R07399. No gene is listed for this step.
2) (R)-2-Methylmalate => 2-Methylmaleate. (R)-2-Methylmalate <=> 2-Methylmaleate + H2O (R03896, EC 4.2.1.35). Catalysed by 3-isopropylmalate/(R)-2-methylmalate dehydratase large subunit: P262_04813; 3-isopropylmalate/(R)-2-methylmalate dehydratase small subunit: P262_04814.
3) 2-Methylmaleate => D-erythro-3-Methylmalate. 2-Methylmaleate + H2O <=> D-erythro-3-Methylmalate (R03898, EC 4.2.1.35). Catalysed by 3-isopropylmalate/(R)-2-methylmalate dehydratase large subunit: P262_04813; 3-isopropylmalate/(R)-2-methylmalate dehydratase small subunit: P262_04814.
4) D-erythro-3-Methylmalate => 2-Oxobutanoate. 2-Oxobutanoate + CO2 + NADH + H+ <=> D-erythro-3-Methylmalate + NAD+ (R00994, EC 1.1.1.85). Catalysed by 3-isopropylmalate dehydrogenase: P262_04810.

[Formaldehyde assimilation, ribulose monophosphate pathway (module M00345, partly present)]
1) D-Ribulose 5-phosphate + Formaldehyde <=> D-arabino-Hex-3-ulose 6-phosphate. Reaction R05338. No gene is listed for this step.
2) D-arabino-Hex-3-ulose 6-phosphate <=> D-Fructose 6-phosphate. Reaction R05339. No gene is listed for this step.
3) D-Fructose 6-phosphate <=> D-Fructose 1,6-bisphosphate. ATP + D-Fructose 6-phosphate <=> ADP + D-Fructose 1,6-bisphosphate (R00756, EC 2.7.1.11). Catalysed by 6-phosphofructokinase 1: P262_05623; 6-phosphofructokinase 2: P262_03309.
4) D-Fructose 1,6-bisphosphate <=> D-Glyceraldehyde 3-phosphate. D-Fructose 1,6-bisphosphate <=> Glycerone phosphate + D-Glyceraldehyde 3-phosphate (R01068, EC 4.1.2.13). Catalysed by fructose-bisphosphate aldolase, class II: P262_01019; fructose-bisphosphate aldolase, class I: P262_02010.

[Further reactions]
* N-Acetyl-L-citrulline => L-Citrulline. N-Acetyl-L-citrulline + H2O <=> Acetate + L-Citrulline (R09107, EC 3.5.1.16). Catalysed by acetylornithine deacetylase: P262_05544.
* L-Threonine => 2-Oxobutanoate. L-Threonine <=> 2-Oxobutanoate + Ammonia (R00996, EC 4.3.1.19). Catalysed by threonine dehydratase: P262_05516.
* O-Phospho-L-homoserine => L-Threonine. O-Phospho-L-homoserine + H2O <=> L-Threonine + Orthophosphate (R01466, EC 4.2.3.1). Catalysed by threonine synthase: P262_04895.
* Prephenate => L-Arogenate. Oxaloacetate + L-Arogenate <=> L-Aspartate + Prephenate (R01731, EC 2.6.1.57). Catalysed by aromatic-amino-acid transaminase: P262_00601.
* L-Arogenate => L-Phenylalanine. L-Arogenate <=> L-Phenylalanine + H2O + CO2 (R00691, EC 4.2.1.51). Catalysed by chorismate mutase / prephenate dehydratase: P262_01369.
* D-Ribose 5-phosphate => 5-Phospho-alpha-D-ribose 1-diphosphate. ATP + D-Ribose 5-phosphate <=> AMP + 5-Phospho-alpha-D-ribose 1-diphosphate (R01049, EC 2.7.6.1). Catalysed by ribose-phosphate pyrophosphokinase: P262_00457, P262_02461.
* 3-Methyl-2-oxobutanoic acid => alpha-Isopropylmalate. alpha-Isopropylmalate + CoA <=> Acetyl-CoA + 3-Methyl-2-oxobutanoic acid + H2O (R01213, EC 2.3.3.13). Catalysed by 2-isopropylmalate synthase: P262_04809.
* alpha-Isopropylmalate => (2R,3S)-3-Isopropylmalate. (2R,3S)-3-Isopropylmalate <=> alpha-Isopropylmalate (R10170, EC 4.2.1.33). Catalysed by 3-isopropylmalate/(R)-2-methylmalate dehydratase large subunit: P262_04813; 3-isopropylmalate/(R)-2-methylmalate dehydratase small subunit: P262_04814.
* (2R,3S)-3-Isopropylmalate => 4-Methyl-2-oxopentanoate. (2R,3S)-3-Isopropylmalate + NAD+ <=> 4-Methyl-2-oxopentanoate + CO2 + NADH + H+ (R10052, EC 1.1.1.85). Catalysed by 3-isopropylmalate dehydrogenase: P262_04810.
* L-Aspartate <=> Oxaloacetate. L-Aspartate + 2-Oxoglutarate <=> Oxaloacetate + L-Glutamate (R00355, EC 2.6.1.1). Catalysed by aspartate aminotransferase: P262_03660.
* L-Aspartate => L-Asparagine. ATP + L-Aspartate + Ammonia <=> AMP + Diphosphate + L-Asparagine (R00483, EC 6.3.1.1). Catalysed by aspartate--ammonia ligase: P262_05761.
* L-Aspartate => L-Asparagine. ATP + L-Aspartate + L-Glutamine + H2O <=> AMP + Diphosphate + L-Asparagine + L-Glutamate (R00578, EC 6.3.5.4). Catalysed by asparagine synthase (glutamine-hydrolysing): P262_04004.
* L-Glutamate => L-Glutamine. ATP + L-Glutamate + Ammonia <=> ADP + Orthophosphate + L-Glutamine (R00253, EC 6.3.1.2). Catalysed by glutamine synthetase: P262_05725.
* L-Glutamine => L-Glutamate. 2 L-Glutamate + NADP+ <=> L-Glutamine + 2-Oxoglutarate + NADPH + H+ (R00114, EC 1.4.1.13). Catalysed by glutamate synthase (NADPH) large chain: P262_05302; glutamate synthase (NADPH) small chain: P262_05303.
* L-Threonine <=> Glycine. L-Threonine <=> Glycine + Acetaldehyde (R00751, EC 4.1.2.48). Catalysed by threonine aldolase: P262_03735.
* Glycine <=> L-Serine. 5,10-Methylenetetrahydrofolate + Glycine + H2O <=> Tetrahydrofolate + L-Serine (R00945, EC 2.1.2.1). Catalysed by glycine hydroxymethyltransferase: P262_01434.
* L-Serine => Pyruvate. L-Serine <=> Pyruvate + Ammonia (R00220, EC 4.3.1.17, 4.3.1.19). Catalysed by L-serine dehydratase: P262_01138, P262_02384; threonine dehydratase: P262_05516.
* 2-Oxoglutarate <=> L-Glutamate. L-Alanine + 2-Oxoglutarate <=> Pyruvate + L-Glutamate (R00258, EC 2.6.1.2). Catalysed by alanine-synthesizing transaminase: P262_01817.
* (S)-1-Pyrroline-5-carboxylate => L-Proline. L-Proline + NAD+ <=> (S)-1-Pyrroline-5-carboxylate + NADH + H+ (R01248, EC 1.5.1.2). Catalysed by pyrroline-5-carboxylate reductase: P262_04332.
* O-Phospho-L-serine => L-Cysteine. O-Phospho-L-serine + Hydrogen sulfide <=> L-Cysteine + Orthophosphate (R07274, EC 2.5.1.47). Catalysed by cysteine synthase: P262_01593, P262_04236.
* O-Acetyl-L-serine => S-Sulfo-L-cysteine. O-Acetyl-L-serine + Thiosulfate <=> S-Sulfo-L-cysteine + Acetate (R03132, EC 2.5.1.144). Catalysed by S-sulfo-L-cysteine synthase (O-acetyl-L-serine-dependent): P262_01585.
* L-Histidinol => L-Histidine. L-Histidinol + 2 NAD+ + H2O <=> L-Histidine + 2 NADH + 2 H+ (R01158, EC 1.1.1.23). Catalysed by histidinol dehydrogenase: P262_02090.
* L-Leucine <=> 4-Methyl-2-oxopentanoate. L-Leucine + 2-Oxoglutarate <=> 4-Methyl-2-oxopentanoate + L-Glutamate (R01090, EC 2.6.1.42). Catalysed by branched-chain amino acid aminotransferase: P262_05519.

[Modules complete in this genome]
* Valine/isoleucine biosynthesis, pyruvate => valine / 2-oxobutanoate => isoleucine (M00019)
* Serine biosynthesis, glycerate-3P => serine (M00020)
* Cysteine biosynthesis, serine => cysteine (M00021)
* Shikimate pathway, phosphoenolpyruvate + erythrose-4P => chorismate (M00022)
* Tryptophan biosynthesis, chorismate => tryptophan (M00023)
* Phenylalanine biosynthesis, chorismate => phenylpyruvate => phenylalanine (M00024)
* Tyrosine biosynthesis, chorismate => HPP => tyrosine (M00025)
* Histidine biosynthesis, PRPP => histidine (M00026)
* Ornithine biosynthesis, glutamate => ornithine (M00028)
* Cysteine biosynthesis, homocysteine + serine => cysteine (M00338)
* Citrate cycle, first carbon oxidation, oxaloacetate => 2-oxoglutarate (M00010)
* Glycolysis, core module involving three-carbon compounds (M00002)
* PRPP biosynthesis, ribose-5P => PRPP (M00005)
* Pentose phosphate pathway, non-oxidative phase, fructose-6P => ribose-5P (M00007)
* Proline biosynthesis, glutamate => proline (M00015)
* Lysine biosynthesis, succinyl-DAP pathway, aspartate => lysine (M00016)
* Methionine biosynthesis, aspartate => homoserine => methionine (M00017)
* Threonine biosynthesis, aspartate => homoserine => threonine (M00018)
* Isoleucine biosynthesis, threonine => 2-oxobutanoate => isoleucine (M00570)
* Leucine biosynthesis, 2-oxoisovalerate => 2-oxoisocaproate (M00432)
* Arginine biosynthesis, ornithine => arginine (M00844)
